Recon3D_consistent (saracardoso/Metabolic_Models): UREA CYCLE
Organism: Homo sapiens
19 reactions and 10 genes.
The model file names no subsystems; reactions are grouped by the subsystem or pathway that their identifiers have in BiGG, VMH, KEGG or MetaCyc, so a group may be only a fragment of its pathway.

reaction | equation | compartment | EC | gene rule | PMID
CK_cho: ATP Creatine kinase | ATP + Creatine cytosol => ADP + H+ + Phosphocreatine | mitochondria | 2.7.3.2 | CKMT1B or CKMT2 or CKMT1A | -
r0074: L-Glutamate 5-semialdehyde:NAD+ oxidoreductase Arginine and proline metabolism EC:1.5.1.12 | L-Glutamate 5-semialdehyde + H2O + NAD+ <=> L-Glutamate + 2 H+ + NADH | mitochondria | 1.5.1.12, 1.2.1.88 | ALDH4A1 | -
r0156: L-Glutamine:pyruvate aminotransferase Glutamate metabolism EC:2.6.1.15 | L-Glutamine + Pyruvate => 2-oxoglutaramate + L-Alanine | cytosol | 2.6.1.15 | - | -
RE0689E: RE0689 | H2O + O2 + Spermidine => Spermidine monoaldehyde 2 + Hydrogen peroxide + Ammonium | extracellular space | - | AOC1 | -
RE0690E: RE0690 | Spermidine monoaldehyde 2 + H2O + O2 => Spermidine dialdehyde + Hydrogen peroxide + Ammonium | extracellular space | - | AOC1 | -
RE0691C: RE0691 | 4-Aminobutanal <=> 1-pyrrolinium + H2O | cytosol | 2.6.1.82 | - | -
RE1898C: Deoxyhypusine Synthase | N-[(E)-4-ammoniobutylidene]propane-1,3-diaminium <=> 1 3 Diaminopropane + 1-pyrrolinium | cytosol | - | - | -
RE2034C: Alanine Transaminase | (S)-2-Aminobutanoate + 2-Oxoglutarate <=> 2-Oxobutanoate + L-Glutamate | cytosol | 2.6.1.42 | - | -
RE2644C: Aspartoacylase | N-acetyl-L-asparagine + H2O <=> Acetate + L-Asparagine | cytosol | - | ACY3 | -
CKc_cho: ATP Creatine kinase (c) | ATP + Creatine cytosol => ADP + H+ + Phosphocreatine | cytosol | 2.7.3.2 | CKB or CKM | -
CRTNsyn_cho: Creatinine synthase | Phosphocreatine => Creatinine + Phosphate | cytosol | - | - | -
RE1897C: Deoxyhypusine Synthase | NAD+ + Spermidine <=> N-[(E)-4-ammoniobutylidene]propane-1,3-diaminium + H+ + NADH | cytosol | 2.5.1.46 | - | -
CPS_m: Carbamoyl phosphate synthase (ammonia) | 2 ATP + CO2 + H2O + Ammonium => 2 ADP + Carbamoyl phosphate + 3 H+ + Phosphate | mitochondria | 6.3.4.16 | CPS1 | -
r0157: L-Glutamine:pyruvate aminotransferase Glutamate metabolism EC:2.6.1.15 | L-Glutamine + Pyruvate => 2-oxoglutaramate + L-Alanine | mitochondria | 2.6.1.15 | - | -
r0086: 2-Oxoglutaramate amidohydrolase Glutamate metabolism EC:3.5.1.3 | 2-oxoglutaramate + H2O => 2-Oxoglutarate + Ammonium | mitochondria | 3.5.1.3, 3.5.1.111 | NIT2 | -
RE0688E: RE0688 | H2O + O2 + Spermine => Spermine monoaldehyde + Hydrogen peroxide + Ammonium | extracellular space | - | AOC1 | -
RE0827E: RE0827 | Spermine monoaldehyde + H2O + O2 => Spermine dialdehyde + Hydrogen peroxide + Ammonium | extracellular space | - | AOC1 | -
RE0828E: RE0828 | H2O + O2 + Spermidine => Spermidine monoaldehyde 1 + Hydrogen peroxide + Ammonium | extracellular space | - | AOC1 | -
RE3367E: RE3367 | Spermidine monoaldehyde 1 + H2O + O2 => Spermidine dialdehyde + Hydrogen peroxide + Ammonium | extracellular space | - | AOC1 | -

Genes: CKMT1B, CKMT2, CKMT1A, ALDH4A1, NIT2, AOC1, ACY3, CKB, CKM, CPS1